Organism: Caenorhabditis elegans
Category: Metabolite Pathway / Metabolic

Description
A triglyceride (TG, triacylglycerol, TAG, or triacylglyceride) is an ester derived from glycerol and three fatty acids. Triglycerides are the main constituents of body fat in humans and other animals, as well as vegetable fat (Wikipedia). De novo biosynthesis of triglycerides is also known as the phosphatidic acid pathway. All membrane-localized enzymes are coloured dark green in the image. First, dihydroxyacetone phosphate (or glycerone phosphate) from glycolysis is used by the cytoplasmic enzyme glycerol-3-phosphate dehydrogenase [NAD(+)] to synthesize sn-glycerol 3-phosphate. Second, the mitochondrial outer membrane enzyme glycerol-3-phosphate acyltransferase esterifies an acyl-group to the sn-1 position of sn-glycerol 3-phosphate to form 1-acyl-sn-glycerol 3-phosphate (lysophosphatidic acid or LPA). The next three steps are localized to the endoplasmic reticulum membrane. The enzyme 1-acyl-sn-glycerol-3-phosphate acyltransferase converts LPA into phosphatidic acid (1,2-diacyl-sn-glycerol 3-phosphate) by esterifying an acyl-group to the sn-2 position of the glycerol backbone. Next, phosphatidate phosphatase catalyzes the conversion of phosphatidic acid into diacylglycerol. Last, the enzyme diacylglycerol O-acyltransferase synthesizes triacylglycerol from diacylglycerol and a fatty acyl-CoA.

Proteins
Probable glycerol-3-phosphate dehydrogenase 2 (gpdh-2, P34517); O-acyltransferase (mboa-2, Q9NCE1); LiPIN (Mammalian lipodystrophy associated) homolog (lpin-1, Q9XXT5); Putative 1-acyl-sn-glycerol-3-phosphate acyltransferase acl-1 (acl-1, Q93841); Probable glycerol-3-phosphate acyltransferase, mitochondrial (acl-6, Q22949)

Metabolites
Coenzyme A; DG(18:3(6Z,9Z,12Z)/20:3(8Z,11Z,14Z)/0:0); Dihomo-gamma-Linolenoyl-CoA; Dihydroxyacetone phosphate; Eicosatetraenoyl-CoA; Glycerol 3-phosphate; Hydrogen Ion; LPA(18:3(6Z,9Z,12Z)/0:0); NAD; NADH; PA(18:3(6Z,9Z,12Z)/20:3(8Z,11Z,14Z)); Phosphate; TG(18:3(6Z,9Z,12Z)/20:3(8Z,11Z,14Z)/20:4(8Z,11Z,14Z,17Z)); Water; gamma-Linolenoyl-CoA

Reactions
1. NADH + Dihydroxyacetone phosphate + Hydrogen Ion => NAD + Glycerol 3-phosphate; catalysed by Glycerol-3-phosphate dehydrogenase [NAD(+)], cytoplasmic (gpdh-2)
2. gamma-Linolenoyl-CoA + Glycerol 3-phosphate => Coenzyme A + LPA(18:3(6Z,9Z,12Z)/0:0); catalysed by Probable glycerol-3-phosphate acyltransferase, mitochondrial (acl-6)
3. Transport: LPA(18:3(6Z,9Z,12Z)/0:0) [Mitochondrial Outer Membrane] => LPA(18:3(6Z,9Z,12Z)/0:0) [Endoplasmic Reticulum Membrane]
4. Dihomo-gamma-Linolenoyl-CoA + LPA(18:3(6Z,9Z,12Z)/0:0) => Coenzyme A + PA(18:3(6Z,9Z,12Z)/20:3(8Z,11Z,14Z)); catalysed by Putative 1-acyl-sn-glycerol-3-phosphate acyltransferase acl-1 (acl-1)
5. PA(18:3(6Z,9Z,12Z)/20:3(8Z,11Z,14Z)) + Water => DG(18:3(6Z,9Z,12Z)/20:3(8Z,11Z,14Z)/0:0) + Phosphate; catalysed by LiPIN (Mammalian lipodystrophy associated) homolog (lpin-1)
6. DG(18:3(6Z,9Z,12Z)/20:3(8Z,11Z,14Z)/0:0) + Eicosatetraenoyl-CoA => Coenzyme A + TG(18:3(6Z,9Z,12Z)/20:3(8Z,11Z,14Z)/20:4(8Z,11Z,14Z,17Z)); catalysed by O-acyltransferase (mboa-2)

Linked pathways
Glycolysis via Dihydroxyacetone phosphate

References
PMID 8944226, PMID 28978773, PMID 26121959, PMID 7906398, PMID 9851916, PMID 11171173

Pathway: De Novo Triacylglycerol Biosynthesis TG(18:3(6Z,9Z,12Z)/20:3(8Z,11Z,14Z)/20:4(8Z,11Z,14Z,17Z)) (SMP0086312, PW087331)